L_lactis_310 (DriesClose/Validation-PaRMMoSaHN): sucrose degradation III (sucrose invertase)
Organism: an organism or community that the file does not name
12 reactions and 6 genes.

1. sucrose glucohydrolase (rxn00575_c0), EC 3.2.1.26, 3.2.1.48
   H2O + Sucrose -> D-Glucose + D-Fructose  (cytosol)
   Genes: MAHDIM_03940 or MAHDIM_04270

2. ATP:D-glucose 6-phosphotransferase (rxn00216_c0), EC 2.7.1.1, 2.7.1.2
   D-Glucose + ATP -> H+ + ADP + D-glucose-6-phosphate  (cytosol)
   Genes: MAHDIM_11645

3. D-glucose-6-phosphate aldose-ketose-isomerase (rxn00558_c0), EC 5.3.1.9
   D-glucose-6-phosphate <-> D-fructose-6-phosphate  (cytosol)
   Genes: MAHDIM_12300

4. beta-D-Glucose 6-phosphate ketol-isomerase (rxn02380_c0), EC 5.3.1.9
   beta-D-Glucose 6-phosphate <-> D-fructose-6-phosphate  (cytosol)
   Genes: MAHDIM_12300

5. alpha-D-Glucose 6-phosphate ketol-isomerase (rxn01977_c0), EC 5.3.1.9
   D-glucose-6-phosphate <-> beta-D-Glucose 6-phosphate  (cytosol)
   Genes: MAHDIM_12300

6. ATP:D-fructose 6-phosphotransferase (rxn00547_c0), EC 2.7.1.4
   ATP + D-Fructose -> H+ + ADP + D-fructose-6-phosphate  (cytosol)
   Genes: MAHDIM_03950 or MAHDIM_08080

7. ATP:D-fructose 6-phosphotransferase (rxn15081_c0), EC 2.7.1.4
   ATP + D-Fructose -> H+ + ADP + 6-O-phosphonato-beta-D-fructofuranose  (cytosol)
   Genes: MAHDIM_03950 or MAHDIM_08080

8. alpha-D-Glucose 6-phosphate ketol-isomerase (rxn15364_c0), EC 5.3.1.9
   6-O-phosphonato-alpha-D-glucopyranose <-> 6-O-phosphonato-beta-D-fructofuranose  (cytosol)
   Genes: MAHDIM_12300

9. ATP:beta-D-glucose 6-phosphotransferase (rxn01169_c0), EC 2.7.1.1, 2.7.1.2
   beta-D-Glucose + ATP -> H+ + ADP + beta-D-Glucose 6-phosphate  (cytosol)
   Genes: MAHDIM_11645

10. sucrose alpha-glucohydrolase (rxn15069_c0), EC 3.2.1.26, 3.2.1.48
   H2O + Sucrose -> ALPHA-D-GLUCOSE + FRUCTOSE  (cytosol)
   Genes: MAHDIM_03940

11. ATP:alpha-D-glucose 6-phosphotransferase (rxn15249_c0), EC 2.7.1.1, 2.7.1.2
   ATP + ALPHA-D-GLUCOSE -> H+ + ADP + 6-O-phosphonato-alpha-D-glucopyranose  (cytosol)
   Genes: MAHDIM_11645

12. ATP:D-fructose 6-phosphotransferase (rxn15435_c0), EC 2.7.1.4
   ATP + FRUCTOSE -> H+ + ADP + 6-O-phosphonato-beta-D-fructofuranose  (cytosol)
   Genes: MAHDIM_03950 or MAHDIM_08080

Genes: MAHDIM_11645, MAHDIM_03950, MAHDIM_08080, MAHDIM_12300, MAHDIM_03940, MAHDIM_04270